metaCycRxns (SysBioChalmers/RAVEN): superpathway of (Kdo)2-lipid A biosynthesis
Organism: an organism or community that the file does not name
4 reactions.

- kdo2-lipid iva + O-(S-9Z-hexadecenoylpantetheine-4'-phosphoryl)-L-serine residue -> Acyl carrier protein + (9Z)-hexadec-9-enoyl-Kdo2-lipid IVA. palmitoleoyl ACP-dependent acyltransferase (EC 2.3.1.242), no gene assigned.
- (9Z)-hexadec-9-enoyl-Kdo2-lipid IVA + Myristoyl-ACP -> Acyl carrier protein + cold adapted KDO(2)-lipid (A). MYRPALMTRAN-RXN (EC 2.3.1.243), no gene assigned.
- Dodecanoyl-ACP + kdo2-lipid iva -> Acyl carrier protein + Lauroyl-KDO2-lipid IV(A). Endotoxin Synthesis (lauroyl transferase) (EC 2.3.1.241), no gene assigned.
- Lauroyl-KDO2-lipid IV(A) + Myristoyl-ACP -> Acyl carrier protein + kdo2-lipid a. MYRISTOYLACYLTRAN-RXN (EC 2.3.1.243), no gene assigned.